Pathway: Limonene and pinene degradation - Rhodococcus sp. p52
KEGG pathway rhq00903
Organism: Rhodococcus sp. p52 (Prokaryotes > Bacteria > Actinomycetota > Rhodococcus)
Projected from a reference pathway through KEGG orthologs, so not all of it need apply to this organism.
Only part of this genome's gene assignments is listed here.
Class: Metabolism > Metabolism of terpenoids and polyketides

Reactions:
  (3S,6R)-6-Isopropenyl-3-methyl-2-oxo-oxepanone => (5R)-6-Hydroxy-5-isopropenyl-2-methylhexanoate. (3S,6R)-6-Isopropenyl-3-methyl-2-oxo-oxepanone + H2O <=> (5R)-6-Hydroxy-5-isopropenyl-2-methylhexanoate (R06391, EC 3.1.1.83). Catalysed by epsilon-lactone hydrolase: IM25_04865, IM25_12480.
  (4R,7R)-4-Isopropenyl-7-methyl-2-oxo-oxepanone => (3R)-6-Hydroxy-3-isopropenyl-heptanoate. (4R,7R)-4-Isopropenyl-7-methyl-2-oxo-oxepanone + H2O <=> (3R)-6-Hydroxy-3-isopropenyl-heptanoate (R06390, EC 3.1.1.83). Catalysed by epsilon-lactone hydrolase: IM25_04865, IM25_12480.
  Perillyl aldehyde => Perillic acid. Perillyl aldehyde + H2O + NAD+ <=> Perillic acid + NADH + H+ (R06366, EC 1.2.1.3). Catalysed by aldehyde dehydrogenase (NAD+): IM25_03275, IM25_09925, IM25_13530.
  (3S,6S)-6-Isopropenyl-3-methyl-2-oxo-oxepanone => (5S)-6-Hydroxy-5-isopropenyl-2-methylhexanoate. (3S,6S)-6-Isopropenyl-3-methyl-2-oxo-oxepanone + H2O <=> (5S)-6-Hydroxy-5-isopropenyl-2-methylhexanoate (R06393, EC 3.1.1.83). Catalysed by epsilon-lactone hydrolase: IM25_04865, IM25_12480.
  (4S,7R)-4-Isopropenyl-7-methyl-2-oxo-oxepanone => (3S)-6-Hydroxy-3-isopropenyl-heptanoate. (4S,7R)-4-Isopropenyl-7-methyl-2-oxo-oxepanone + H2O <=> (3S)-6-Hydroxy-3-isopropenyl-heptanoate (R06392, EC 3.1.1.83). Catalysed by epsilon-lactone hydrolase: IM25_04865, IM25_12480.
  Limonene-1,2-epoxide => Limonene-1,2-diol. Limonene-1,2-epoxide + H2O <=> Limonene-1,2-diol (R05784, EC 3.3.2.8). Catalysed by limonene-1,2-epoxide hydrolase: IM25_11675, IM25_13825.
  (4S)-Limonene-1,2-epoxide => (1R,2R,4S)-Limonene-1,2-diol. (4S)-Limonene-1,2-epoxide + H2O <=> (1R,2R,4S)-Limonene-1,2-diol (R09387, EC 3.3.2.8). Catalysed by limonene-1,2-epoxide hydrolase: IM25_11675, IM25_13825.
